One subsystem of AGORA2 Escherichia coli P0304777 2, a genome-scale metabolic model of Escherichia coli P0304777 2, version 2.01: 24 reactions and 35 genes.

reaction | equation | compartment | EC | gene rule | PMID
acetaldehyde dehydrogenase (acetylating) | Acetaldehyde + CoA + NAD+ ⇌ Acetyl-CoA + H+ + NADH | cytosol | 1.2.1.10 | ECP03047772_RS08100 or ECP03047772_RS14935 | -
Acetyl-CoA:carbon-dioxide ligase (ADP-forming) | Acetyl-CoA + Carboxybiotin-carboxyl-carrier protein → Holocarboxylase (biotin covalent bound to Lys residue of apoC) + Malonyl-CoA | cytosol | 6.4.1.2 | ECP03047772_RS03145 and ECP03047772_RS14095 | -
Pyruvate-flavodoxin oxidoreductase (EC 1.2.7.-) | Acetyl-CoA + CO2 + Reduced ferredoxin ⇌ CoA + Oxidized ferredoxin + H+ + Pyruvate | cytosol | 1.2.7.1 | ECP03047772_RS08800 | -
D-Lactate Dehydrogenase | D-lactate + NAD+ ⇌ H+ + NADH + Pyruvate | cytosol | 1.1.1.28 | ECP03047772_RS08815 or ECP03047772_RS13165 | -
pyruvate formate lyase | CoA + Pyruvate → Acetyl-CoA + Formate | cytosol | 2.3.1.54 | (ECP03047772_RS05740 or ECP03047772_RS23425 or ECP03047772_RS18695) or (ECP03047772_RS23430 or ECP03047772_RS06145 or ECP03047772_RS05745) | -
phosphotransacetylase | Acetyl-CoA + phosphate ⇌ Acetyl phosphate + CoA | cytosol | 2.3.1.8 | ECP03047772_RS14000 | -
acetate kinase | Acetate + ATP ⇌ Acetyl phosphate + ADP | cytosol | 2.7.2.1 | ECP03047772_RS18700 or ECP03047772_RS13995 | -
acylphosphatase (2) | Acetyl phosphate + H2O → Acetate + H+ + phosphate | cytosol | 3.6.1.7 | ECP03047772_RS06515 | -
Formate-hydrogen lyase | Formate + H+ → CO2 + Hydrogen | cytosol | 1.2.1.2, 1.12.1.2 | - | -
pyruvate oxidase | H2O + Pyruvate + Ubiquinone-8 → Acetate + CO2 + Ubiquinol-8 | cytosol | 1.2.2.2 | ECP03047772_RS05985 | -
2-Oxogluterate synthase | CO2 + NADH + Succinyl-CoA → 2-Oxoglutarate + CoA + NAD+ | cytosol | 1.2.4.2, 1.8.1.4, 2.3.1.61 | ECP03047772_RS14590 or ECP03047772_RS14595 | -
alcohol dehydrogenase (glycerol) | D-Glyceraldehyde + H+ + NADH ⇌ Glycerol + NAD+ | cytosol | 1.1.1.1 | ECP03047772_RS03760 or ECP03047772_RS08100 or ECP03047772_RS25125 or ECP03047772_RS20810 or ECP03047772_RS21280 | -
Lactaldehyde Dehydrogenase | H2O + (S)-lactaldehyde + NAD+ → 2 H+ + L-lactate + NADH | cytosol | 1.2.1.22 | ECP03047772_RS21275 or ECP03047772_RS08960 | -
L-Lactate dehydrogenase, irreversible | 2 Ferricytochrome c + L-lactate → 2 Ferrocytochrome C + 2 H+ + Pyruvate | cytosol | - | ECP03047772_RS21390 | -
L-Lactate dehydrogenase (ubiquinone) | L-lactate + Ubiquinone-8 → Pyruvate + Ubiquinol-8 | cytosol | 1.1.2.3 | ECP03047772_RS21390 | -
L-Lactate dehydrogenase (menaquinone) | L-lactate + Menaquinone 8 → Menaquinol 8 + Pyruvate | cytosol | 1.1.2.3 | ECP03047772_RS21390 | -
Malic Enzyme (NADP) | L-malate + NADP+ → CO2 + NADPH + Pyruvate | cytosol | 1.1.1.40 | ECP03047772_RS14975 | -
phosphoenolpyruvate carboxylase, reversible | H+ + Oxaloacetate + phosphate ⇌ CO2 + H2O + Phosphoenolpyruvate | cytosol | 4.1.1.31 | ECP03047772_RS23450 | -
Dihydroxyacetone phosphotransferase | glycerone + Phosphoenolpyruvate → Dihydroxyacetone phosphate + Pyruvate | cytosol | 2.7.1.121 | ECP03047772_RS07880 or ECP03047772_RS07880 or ECP03047772_RS07880 or ECP03047772_RS07885 or ECP03047772_RS07880 or ECP03047772_RS07890 | -
Methylglyoxal Synthase | Dihydroxyacetone phosphate → methylglyoxal + phosphate | cytosol | 4.2.3.3 | ECP03047772_RS06485 | -
Lactoylglutathione Lyase | Reduced glutathione + methylglyoxal → (R)-S-lactoylglutathionate(1-) | cytosol | 4.4.1.5 | ECP03047772_RS10095 | -
Hydroxyacylglutathione Hydrolase | H2O + (R)-S-lactoylglutathionate(1-) → Reduced glutathione + H+ + D-lactate | cytosol | 3.1.2.6 | ECP03047772_RS03275 | -
D-Lactate dehydrogenase irreversible | 2 Ferricytochrome c + D-lactate → 2 Ferrocytochrome C + 2 H+ + Pyruvate | cytosol | 1.1.2.4, 1.1.2.5 | ECP03047772_RS13165 or ECP03047772_RS08815 | -
D-lactate dehydrogenase | D-lactate + Ubiquinone-8 → Pyruvate + Ubiquinol-8 | cytosol | 1.1.2.4 | ECP03047772_RS13165 or ECP03047772_RS08815 | -

Genes: ECP03047772_RS08100, ECP03047772_RS14935, ECP03047772_RS03145, ECP03047772_RS14095, ECP03047772_RS18700, ECP03047772_RS13995, ECP03047772_RS06515, ECP03047772_RS14590, ECP03047772_RS14595, ECP03047772_RS03760, ECP03047772_RS25125, ECP03047772_RS20810, ECP03047772_RS21280, ECP03047772_RS07880, ECP03047772_RS07885, ECP03047772_RS07890, ECP03047772_RS13165, ECP03047772_RS08815, ECP03047772_RS03275, ECP03047772_RS21275, ECP03047772_RS08960, ECP03047772_RS10095, ECP03047772_RS21390, ECP03047772_RS14975, ECP03047772_RS06485, ECP03047772_RS05740, ECP03047772_RS23425, ECP03047772_RS18695, ECP03047772_RS23430, ECP03047772_RS06145, ECP03047772_RS05745, ECP03047772_RS08800, ECP03047772_RS05985, ECP03047772_RS23450, ECP03047772_RS14000

Subsystem: Pyruvate metabolism